AGORA2 Klebsiella pneumoniae subsp pneumoniae KPNIH9: Vitamin B6 metabolism
Organism: Klebsiella pneumoniae subsp pneumoniae KPNIH9
15 reactions and 27 genes.
Reactions are grouped by the subsystem they have in other AGORA2 strains.

1. Erythrose 4-phosphate dehydrogenase, EC 1.2.1.72
   D-Erythrose 4-phosphate + H2O + NAD+ <-> 4-Phospho-D-erythronate + 2 H+ + NADH  (cytoplasm)
   Genes: KPNIH9_RS18065 or KPNIH9_RS02735 or KPNIH9_RS11605
   MetaNetX MNXR1822

2. Erythronate 4-phosphate (4per) dehydrogenase, EC 1.1.1.290
   4-Phospho-D-erythronate + NAD+ <-> H+ + NADH + 2-Oxo-3-hydroxy-4-phosphobutanoate  (cytoplasm)
   Genes: 1094169.3.1276_4.peg or 1094169.3.1406_4.peg or 1094169.3.212_3.peg or 1094169.3.567_4.peg or 1094169.3.568_4.peg
   MetaNetX MNXR4160

3. O-Phospho-4-hydroxy-L-threonine:2-oxoglutarate aminotransferase, EC 2.6.1.52
   L-glutamate + 2-Oxo-3-hydroxy-4-phosphobutanoate <-> 2-Oxoglutarate + O-Phospho-4-hydroxy-L-threonine  (cytoplasm)
   Genes: 1094169.3.4739.peg
   MetaNetX MNXR32039

4. 4-Hydroxy-L-threonine synthase, EC 4.2.3.1
   H2O + O-Phospho-4-hydroxy-L-threonine -> 4-Hydroxy-L-threonine + phosphate  (cytoplasm)
   Genes: WP_002887863.1 or KPNIH9_RS19010
   MetaNetX MNXR239

5. NAD-dependent threonine 4-phosphate dehydrogenase, EC 1.1.1.262
   NAD+ + O-Phospho-4-hydroxy-L-threonine <-> 2-Amino-3-oxo-4-phosphonooxybutyrate + H+ + NADH  (cytoplasm)
   Genes: 1094169.3.1704_6.peg or 1094169.3.3195_7.peg
   MetaNetX MNXR85368

6. 4-hydroxythreonine-4-phosphate dehydrogenase, EC 1.1.1.262
   2-Amino-3-oxo-4-phosphonooxybutyrate + H+ -> 3-Amino-2-oxopropyl phosphate + CO2  (cytoplasm)
   Genes: KPNIH9_RS19235 or WP_004151623.1 or KPNIH9_RS12025
   MetaNetX MNXR85587

7. pyridoxine 5-phosphate synthase, EC 2.6.99.2
   3-Amino-2-oxopropyl phosphate + 1-deoxy-D-xylulose 5-phosphate -> 2 H2O + H+ + Pyridoxine 5-phosphate + phosphate  (cytoplasm)
   Genes: 1094169.3.4383.peg
   MetaNetX MNXR8716

8. Pyridoxine 5-Phosphate Oxidase, EC 1.4.3.5
   O2 + Pyridoxine 5-phosphate -> Hydrogen peroxide + Pyridoxal 5-phosphate  (cytoplasm)
   Genes: 1094169.3.3710.peg
   MetaNetX MNXR4138

9. Pyridoxal 5-Phosphate Phosphatase, EC 3.1.3.74
   H2O + Pyridoxal 5-phosphate -> phosphate + Pyridoxal  (cytoplasm)
   Genes: 1094169.3.438_16.peg
   Rhea 20536; KEGG R00173; MetaNetX MNXR103368

10. Pyridoxal Kinase, EC 2.7.1.35
   ATP + Pyridoxal -> ADP + H+ + Pyridoxal 5-phosphate  (cytoplasm)
   Genes: 1094169.3.264_11.peg or 1094169.3.3712_11.peg
   Rhea 10227; KEGG R00174; MetaNetX MNXR103361

11. pyridoxine 5-phosphate oxidase (anaerboic, EC 1.4.3.5
   NAD+ + Pyridoxine 5-phosphate -> H+ + NADH + Pyridoxal 5-phosphate  (cytoplasm)

12. 4-(phosphonooxy)threonine:NAD oxidoreductase
   NAD+ + O-Phospho-4-hydroxy-L-threonine <-> 3-Amino-2-oxopropyl phosphate + CO2 + NADH  (cytoplasm)
   Genes: KPNIH9_RS19235 or WP_004151623.1 or KPNIH9_RS12025

13. Pyridoxamine Kinase, EC 2.7.1.35
   ATP + Pyridoxamine -> ADP + H+ + Pyridoxamine 5-phosphate  (cytoplasm)
   Genes: KPNIH9_RS26395 or WP_002907739.1 or KPNIH9_RS09475 or KPNIH9_RS19005 or WP_002887853.1
   Rhea 25107; KEGG R02493; MetaNetX MNXR103357

14. Pyridoxamine 5-Phosphate Oxidase, EC 1.4.3.5
   H2O + O2 + Pyridoxamine 5-phosphate -> Hydrogen peroxide + Ammonium + Pyridoxal 5-phosphate  (cytoplasm)
   Genes: KPNIH9_RS09485
   MetaNetX MNXR84084

15. Pyridoxine Kinase, EC 2.7.1.35
   ATP + Pyridoxine -> ADP + H+ + Pyridoxine 5-phosphate  (cytoplasm)
   Genes: KPNIH9_RS09475 or KPNIH9_RS26395 or WP_002907739.1 or KPNIH9_RS19005 or WP_002887853.1
   Rhea 25111; KEGG R01909; MetaNetX MNXR103362

Genes: WP_002887863.1, KPNIH9_RS19010, KPNIH9_RS19235, WP_004151623.1, KPNIH9_RS12025, KPNIH9_RS18065, KPNIH9_RS02735, KPNIH9_RS11605, 1094169.3.4739.peg, 1094169.3.3710.peg, 1094169.3.4383.peg, 1094169.3.1276_4.peg, 1094169.3.1406_4.peg, 1094169.3.212_3.peg, 1094169.3.567_4.peg, 1094169.3.568_4.peg, 1094169.3.1704_6.peg, 1094169.3.3195_7.peg, KPNIH9_RS09485, KPNIH9_RS26395, WP_002907739.1, KPNIH9_RS09475, KPNIH9_RS19005, WP_002887853.1, 1094169.3.264_11.peg, 1094169.3.3712_11.peg, 1094169.3.438_16.peg